One subsystem of Path2Models BMID000000142438, a genome-scale metabolic model of Streptococcus intermedius (strain JTH08): 1 reaction and 1 gene.
The model assigns no subsystems; reactions are grouped by the KEGG pathway of their KEGG reaction, so a group may be only a fragment of its pathway. Arrows are two-way because the pipeline did not curate directions.

reaction | equation | compartment | EC | gene rule | PMID
acetaldehyde:NAD+ oxidoreductase (CoA-acetylating) | H(+) + NADH(2-) + acetyl-CoA(4-) <=> CoA + acetaldehyde + NAD(+) | intracellular | 1.2.1.10 | SCIM_0062 | -

Subsystem: Benzoate degradation